Phenylalanine, tyrosine and tryptophan biosynthesis in Staphylococcus epidermidis
Subsystem of 1282.4634 (emmamglass/PATHGENN), a genome-scale metabolic model of Staphylococcus epidermidis. It holds 19 reactions and 23 genes.
The model file names no subsystems; reactions are grouped by the subsystem or pathway that their identifiers have in BiGG, VMH, KEGG or MetaCyc, so a group may be only a fragment of its pathway.
Gene identifiers with a prefix, such as ipo:Ilyop_1568, appear to be sequence matches in KEGG and can belong to other species.

1. L-Arogenate hydro-lyase (decarboxylating), EC 4.2.1.51, 4.2.1.91
   Pretyrosine + H+ -> L-Phenylalanine + H2O + CO2  (cytosol)
   Genes: ipo:Ilyop_1568 or ser:SERP1452 or anx:ACH33_05130

2. ATP:shikimate 3-phosphotransferase, EC 2.7.1.71
   Shikimate + ATP <-> ADP + H+ + 3-phosphoshikimate  (cytosol)
   Genes: sep:SE1224

3. 3-Phosphoshikimate 1-Carboxyvinyltransferase, EC 2.5.1.19
   Phosphoenolpyruvate + 3-phosphoshikimate -> 5-O--1-Carboxyvinyl-3-phosphoshikimate + Phosphate  (cytosol)
   Genes: emg:BBD33_02220 or ser:SERP1034

4. Chorismate Synthase, EC 4.2.3.5
   5-O--1-Carboxyvinyl-3-phosphoshikimate -> Phosphate + Chorismate  (cytosol)
   Genes: ser:SERP1036

5. ANS, EC 4.1.3.27
   Chorismate + L-Glutamine -> Pyruvate + L-Glutamate + H+ + Anthranilate  (cytosol)
   Genes: ser:SERP0938 or ser:SERP0937

6. ANPRT, EC 2.4.2.18
   Anthranilate + PRPP -> N-5-phosphoribosyl-anthranilate + PPi + H+  (cytosol)
   Genes: ser:SERP0939 or daa:AKL17_1428

7. Pra Isomerase, EC 5.3.1.24
   N-5-phosphoribosyl-anthranilate <-> 1-(2-carboxyphenylamino)-1-deoxyribulose 5-phosphate  (cytosol)
   Genes: ser:SERP0941

8. 1-(2-Carboxyphenylamino)-1-deoxy-D-ribulose-5-phosphate, EC 4.1.1.48
   H+ + 1-(2-carboxyphenylamino)-1-deoxyribulose 5-phosphate -> Indoleglycerol phosphate + H2O + CO2  (cytosol)
   Genes: ser:SERP0940

9. (1S,2R)-1-C-(Indol-3-Yl)Glycerol 3-Phosphate D-Glyceraldehyde-3-Phosphate-Lyase, EC 4.1.2.8, 4.2.1.20
   Indoleglycerol phosphate <-> indol + Glyceraldehyde3-phosphate  (cytosol)
   Genes: ser:SERP0942 or ser:SERP0943

10. L-Serine hydro-lyase (adding indoleglycerol-phosphate), EC 4.2.1.122, 4.2.1.20
   L-Serine + indol -> L-Tryptophan + H2O  (cytosol)
   Genes: ser:SERP0942 or ser:SERP0943

11. Chorismate Pyruvate-Lyase (Amino-Accepting; Anthranilate-Forming), EC 4.1.3.27
   NH3 + Chorismate -> H2O + Pyruvate + H+ + Anthranilate  (cytosol)
   Genes: ser:SERP0938 or ser:SERP0937

12. Chorismate Mutase, EC 5.4.99.5
   Chorismate -> Prephenate  (cytosol)
   Genes: ser:SERP1207 or ser:SERP1297

13. Prephenate Dehydratase, EC 4.2.1.51, 4.2.1.91
   Prephenate + H+ -> Phenylpyruvate + H2O + CO2  (cytosol)
   Genes: ipo:Ilyop_1568 or ser:SERP1452 or anx:ACH33_05130

14. Prephenate Dehydrogenase, EC 1.3.1.12
   NAD + Prephenate -> NADH + CO2 + p-hydroxyphenylpyruvate  (cytosol)
   Genes: ser:SERP0936

15. L-arogenate:2-oxoglutarate aminotransferase, EC 2.6.1.57, 2.6.1.78
   Oxaloacetate + Pretyrosine <-> L-Aspartate + Prephenate  (cytosol)
   Genes: mdv:C5Q96_00430

16. Shikimate 5-Dehydrogenase, EC 1.1.1.25, 1.1.1.282
   NADP + Shikimate <-> NADPH + H+ + 3-Dehydroshikimate  (cytosol)
   Genes: puv:PUV_21100 or ser:SERP1163

17. 3-DEHYDROQUINATE-DEHYDRATASE-RXN, EC 4.2.1.10
   5-Dehydroquinate <-> 3-Dehydroshikimate + H2O  (cytosol)
   Genes: ser:SERP0481 or puv:PUV_21100

18. Dahpsyn-Rxn.N, EC 2.5.1.54, 4.1.2.15
   H2O + Phosphoenolpyruvate + D-Erythrose4-phosphate -> Phosphate + DAHP  (cytosol)
   Genes: ser:SERP1297

19. 3-Dehydroquinate-Synthase-Rxn.D, EC 4.2.3.4
   DAHP -> Phosphate + 5-Dehydroquinate  (cytosol)
   Genes: ser:SERP1035